De Novo Triacylglycerol Biosynthesis TG(15:0/24:0/22:1(13Z)) (SMP0151489)

Organism: Bos taurus
Category: Metabolite Pathway / Metabolic
Propagated by homology from SMP0017087

Summary
A triglyceride (TG, triacylglycerol, TAG, or triacylglyceride) is an ester derived from glycerol and three fatty acids. Triglycerides are the main constituents of body fat in humans and other animals, as well as vegetable fat. They are also present in the blood to enable the bidirectional transference of adipose fat and blood glucose from the liver, and are a major component of human skin oils. (Wikipedia) De novo biosynthesis of triglycerides is also known as the phosphatidic acid pathway, and it is mainly associated with the liver and adipose tissue. All membrane-localized enzymes are coloured dark green in the image. First, dihydroxyacetone phosphate (or glycerone phosphate) from glycolysis is used by the cytosolic enzyme glycerol-3-phosphate dehydrogenase [NAD(+)] to synthesize sn-glycerol 3-phosphate. Second, the mitochondrial outer membrane enzyme glycerol-3-phosphate acyltransferase esterifies an acyl-group to the sn-1 position of sn-glycerol 3-phosphate to form 1-acyl-sn-glycerol 3-phosphate (lysophosphatidic acid or LPA). The next three steps are localized to the endoplasmic reticulum membrane. The enzyme 1-acyl-sn-glycerol-3-phosphate acyltransferase converts LPA into phosphatidic acid (1,2-diacyl-sn-glycerol 3-phosphate) by esterifying an acyl-group to the sn-2 position of the glycerol backbone. Next, magnesium-dependent phosphatidate phosphatase catalyzes the conversion of phosphatidic acid into diacylglycerol. Last, the enzyme diacylglycerol O-acyltransferase synthesizes triacylglycerol from diacylglycerol and a fatty acyl-CoA.

Proteins
Glycerol-3-phosphate dehydrogenase [NAD(+)], cytoplasmic (GPD1, Q5EA88)

Metabolites
Coenzyme A; DG(15:0/24:0/0:0); Dihydroxyacetone phosphate; Erucoyl-CoA; Glycerol 3-phosphate; Hydrogen Ion; LysoPA(15:0/0:0); NAD; NADH; PA(15:0/24:0); Pentadecanoyl-CoA; Phosphate; Tetracosanoyl-CoA  ; TG(15:0/24:0/22:1(13Z)); Water

Reactions among these elements
1. Dihydroxyacetone phosphate + NADH => Glycerol 3-phosphate + NAD; catalysed by Glycerol-3-phosphate dehydrogenase [NAD(+)], cytoplasmic (GPD1)
2. Pentadecanoyl-CoA + Glycerol 3-phosphate => Coenzyme A + LysoPA(15:0/0:0); catalysed by Glycerol-3-phosphate acyltransferase (GNPAT), glycerol-3-phosphate acyltransferase
3. LysoPA(15:0/0:0) + Tetracosanoyl-CoA   => Coenzyme A + PA(15:0/24:0); catalysed by 1-Acyl-sn-glycerol-3-phosphate acyltransferase (AGPAT1)
4. PA(15:0/24:0) + Water => DG(15:0/24:0/0:0) + Phosphate; catalysed by Phosphatidate phosphatase
5. DG(15:0/24:0/0:0) + Erucoyl-CoA => TG(15:0/24:0/22:1(13Z)) + Coenzyme A; catalysed by Diacylglycerol O-acyltransferase

References
PMID 16305752, PMID 16276094, PMID 11860120, PMID 19393038, PMID 11827942, PMID 12077321